Pathway: Metabolic pathways - Gluconobacter sphaericus (part 2 of 6)
KEGG pathway gsp01100
Organism: Gluconobacter sphaericus (Prokaryotes > Bacteria > Alphaproteobacteria > Gluconobacter)
Genes are placed on KEGG's reference pathway by orthology. The organism may not use every step.

PreQ1 biosynthesis, GTP => 7-Aminomethyl-7-deazaguanine (module M00988, complete in this genome):
8. 7-Cyano-7-carbaguanine <=> 7-Aminomethyl-7-carbaguanine. 7-Aminomethyl-7-carbaguanine + 2 NADP+ <=> 7-Cyano-7-carbaguanine + 2 NADPH + 2 H+ (R07605, EC 1.7.1.13). Catalysed by 7-cyano-7-deazaguanine reductase: queF (IGS75_03845).

Shikimate pathway, phosphoenolpyruvate + erythrose-4P => chorismate (module M00022, complete in this genome):
1. Phosphoenolpyruvate + D-Erythrose 4-phosphate <=> 2-Dehydro-3-deoxy-D-arabino-heptonate 7-phosphate. Phosphoenolpyruvate + D-Erythrose 4-phosphate + H2O <=> 2-Dehydro-3-deoxy-D-arabino-heptonate 7-phosphate + Orthophosphate (R01826, EC 2.5.1.54). Catalysed by 3-deoxy-7-phosphoheptulonate synthase: IGS75_10230.
2. 2-Dehydro-3-deoxy-D-arabino-heptonate 7-phosphate <=> 3-Dehydroquinate. 2-Dehydro-3-deoxy-D-arabino-heptonate 7-phosphate <=> 3-Dehydroquinate + Orthophosphate (R03083, EC 4.2.3.4). Catalysed by shikimate kinase / 3-dehydroquinate synthase: IGS75_10330.
3. 3-Dehydroquinate <=> 3-Dehydroshikimate. 3-Dehydroquinate <=> 3-Dehydroshikimate + H2O (R03084, EC 4.2.1.10). Catalysed by 3-dehydroquinate dehydratase II: aroQ (IGS75_02670).
4. 3-Dehydroshikimate <=> Shikimate. Shikimate + NADP+ <=> 3-Dehydroshikimate + NADPH + H+ (R02413, EC 1.1.1.25). Catalysed by shikimate dehydrogenase: IGS75_11170.
5. Shikimate <=> Shikimate 3-phosphate. ATP + Shikimate <=> ADP + Shikimate 3-phosphate (R02412, EC 2.7.1.71). Catalysed by shikimate kinase / 3-dehydroquinate synthase: IGS75_10330.
6. Shikimate 3-phosphate <=> 5-O-(1-Carboxyvinyl)-3-phosphoshikimate. Phosphoenolpyruvate + Shikimate 3-phosphate <=> Orthophosphate + 5-O-(1-Carboxyvinyl)-3-phosphoshikimate (R03460, EC 2.5.1.19). Catalysed by 3-phosphoshikimate 1-carboxyvinyltransferase: aroA (IGS75_03640).
7. 5-O-(1-Carboxyvinyl)-3-phosphoshikimate <=> Chorismate. 5-O-(1-Carboxyvinyl)-3-phosphoshikimate <=> Chorismate + Orthophosphate (R01714, EC 4.2.3.5). Catalysed by chorismate synthase: aroC (IGS75_11325).

UDP-MurNAc biosynthesis, Fru-6P => UDP-MurNAc (module M00995, complete in this genome):
1. D-Fructose 6-phosphate <=> D-Glucosamine 6-phosphate. L-Glutamine + D-Fructose 6-phosphate <=> L-Glutamate + D-Glucosamine 6-phosphate (R00768, EC 2.6.1.16). Catalysed by glutamine---fructose-6-phosphate transaminase (isomerizing): glmS (IGS75_00035), IGS75_07305.
2. D-Glucosamine 6-phosphate <=> alpha-D-Glucosamine 1-phosphate. alpha-D-Glucosamine 1-phosphate <=> D-Glucosamine 6-phosphate (R02060, EC 5.4.2.10). Catalysed by phosphoglucosamine mutase: IGS75_09855.
3. alpha-D-Glucosamine 1-phosphate <=> N-Acetyl-alpha-D-glucosamine 1-phosphate. Acetyl-CoA + alpha-D-Glucosamine 1-phosphate <=> CoA + N-Acetyl-alpha-D-glucosamine 1-phosphate (R05332, EC 2.3.1.157). Catalysed by bifunctional UDP-N-acetylglucosamine pyrophosphorylase / glucosamine-1-phosphate N-acetyltransferase: glmU (IGS75_00030).
4. N-Acetyl-alpha-D-glucosamine 1-phosphate <=> UDP-N-acetyl-alpha-D-glucosamine. UTP + N-Acetyl-alpha-D-glucosamine 1-phosphate <=> Diphosphate + UDP-N-acetyl-alpha-D-glucosamine (R00416, EC 2.7.7.23). Catalysed by bifunctional UDP-N-acetylglucosamine pyrophosphorylase / glucosamine-1-phosphate N-acetyltransferase: glmU.
5. UDP-N-acetyl-alpha-D-glucosamine <=> UDP-N-acetyl-3-(1-carboxyvinyl)-D-glucosamine. Phosphoenolpyruvate + UDP-N-acetyl-alpha-D-glucosamine <=> UDP-N-acetyl-3-(1-carboxyvinyl)-D-glucosamine + Orthophosphate (R00660, EC 2.5.1.7). Catalysed by UDP-N-acetylglucosamine 1-carboxyvinyltransferase: murA (IGS75_05165).
6. UDP-N-acetyl-3-(1-carboxyvinyl)-D-glucosamine <=> UDP-N-acetylmuramate. UDP-N-acetylmuramate + NAD+ <=> UDP-N-acetyl-3-(1-carboxyvinyl)-D-glucosamine + NADH + H+ (R03191, EC 1.3.1.98). Catalysed by UDP-N-acetylmuramate dehydrogenase: murB (IGS75_00990). Alternatively: UDP-N-acetylmuramate + NADP+ <=> UDP-N-acetyl-3-(1-carboxyvinyl)-D-glucosamine + NADPH + H+ (R03192, EC 1.3.1.98). Catalysed by UDP-N-acetylmuramate dehydrogenase: murB.

Tryptophan biosynthesis, chorismate => tryptophan (module M00023, complete in this genome):
1. Chorismate <=> Anthranilate. Chorismate + Ammonia <=> Anthranilate + Pyruvate + H2O (R00985, EC 4.1.3.27). Catalysed by anthranilate synthase component I: trpE (IGS75_12900); anthranilate synthase component II: IGS75_12905. Alternatively: Chorismate + L-Glutamine <=> Anthranilate + Pyruvate + L-Glutamate (R00986, EC 4.1.3.27). Catalysed by anthranilate synthase component I: trpE; anthranilate synthase component II: IGS75_12905.
2. Anthranilate <=> N-(5-Phospho-D-ribosyl)anthranilate. N-(5-Phospho-D-ribosyl)anthranilate + Diphosphate <=> Anthranilate + 5-Phospho-alpha-D-ribose 1-diphosphate (R01073, EC 2.4.2.18). Catalysed by anthranilate phosphoribosyltransferase: trpD (IGS75_12910).
3. N-(5-Phospho-D-ribosyl)anthranilate <=> 1-(2-Carboxyphenylamino)-1-deoxy-D-ribulose 5-phosphate (R03509, EC 5.3.1.24). Catalysed by phosphoribosylanthranilate isomerase: IGS75_12645.
4. 1-(2-Carboxyphenylamino)-1-deoxy-D-ribulose 5-phosphate <=> Indoleglycerol phosphate. 1-(2-Carboxyphenylamino)-1-deoxy-D-ribulose 5-phosphate <=> Indoleglycerol phosphate + CO2 + H2O (R03508, EC 4.1.1.48). Catalysed by indole-3-glycerol phosphate synthase: trpC (IGS75_12915).
5. Indoleglycerol phosphate <=> L-Tryptophan. L-Serine + Indoleglycerol phosphate <=> L-Tryptophan + D-Glyceraldehyde 3-phosphate + H2O (R02722, EC 4.2.1.20). Catalysed by tryptophan synthase alpha chain: IGS75_06620; tryptophan synthase beta chain: trpB (IGS75_06615).

Glycolysis, core module involving three-carbon compounds (module M00002, complete in this genome):
1. Glycerone phosphate <=> D-Glyceraldehyde 3-phosphate. D-Glyceraldehyde 3-phosphate <=> Glycerone phosphate (R01015, EC 5.3.1.1). Catalysed by triosephosphate isomerase (TIM): IGS75_12890.
2. D-Glyceraldehyde 3-phosphate <=> 3-Phospho-D-glyceroyl phosphate. D-Glyceraldehyde 3-phosphate + Orthophosphate + NAD+ <=> 3-Phospho-D-glyceroyl phosphate + NADH + H+ (R01061, EC 1.2.1.12). Catalysed by glyceraldehyde 3-phosphate dehydrogenase (phosphorylating): gap (IGS75_03330).
3. 3-Phospho-D-glyceroyl phosphate <=> 3-Phospho-D-glycerate. ATP + 3-Phospho-D-glycerate <=> ADP + 3-Phospho-D-glyceroyl phosphate (R01512, EC 2.7.2.3). Catalysed by phosphoglycerate kinase: IGS75_03325.
4. 3-Phospho-D-glycerate <=> 2-Phospho-D-glycerate. 2-Phospho-D-glycerate <=> 3-Phospho-D-glycerate (R01518, EC 5.4.2.12). Catalysed by 2,3-bisphosphoglycerate-independent phosphoglycerate mutase: IGS75_02150.
5. 2-Phospho-D-glycerate <=> Phosphoenolpyruvate. 2-Phospho-D-glycerate <=> Phosphoenolpyruvate + H2O (R00658, EC 4.2.1.11). Catalysed by enolase 1/2/3: eno (IGS75_12865).
6. Phosphoenolpyruvate <=> Pyruvate. ATP + Pyruvate <=> ADP + Phosphoenolpyruvate (R00200, EC 2.7.1.40). Catalysed by pyruvate kinase: pyk (IGS75_12715).

Threonine biosynthesis, aspartate => homoserine => threonine (module M00018, complete in this genome):
1. L-Aspartate <=> 4-Phospho-L-aspartate. Reaction R00480 (IGS75_00190), as in step 1 of module M00016.
2. 4-Phospho-L-aspartate <=> L-Aspartate 4-semialdehyde. Reaction R02291 (IGS75_05315), as in step 2 of module M00016.
3. L-Aspartate 4-semialdehyde <=> L-Homoserine. L-Homoserine + NAD+ <=> L-Aspartate 4-semialdehyde + NADH + H+ (R01773, EC 1.1.1.3). Catalysed by homoserine dehydrogenase: IGS75_09050. Alternatively: L-Homoserine + NADP+ <=> L-Aspartate 4-semialdehyde + NADPH + H+ (R01775, EC 1.1.1.3). Catalysed by homoserine dehydrogenase: IGS75_09050.
4. L-Homoserine <=> O-Phospho-L-homoserine. ATP + L-Homoserine <=> ADP + O-Phospho-L-homoserine (R01771, EC 2.7.1.39). Catalysed by homoserine kinase type II: IGS75_01080.
5. O-Phospho-L-homoserine <=> L-Threonine. O-Phospho-L-homoserine + H2O <=> L-Threonine + Orthophosphate (R01466, EC 4.2.3.1). Catalysed by threonine synthase: IGS75_10735.

Pyrimidine deoxyribonucleotide biosynthesis, UDP => dTTP (module M00938, complete in this genome):
1. UDP <=> dUDP. Reaction R02018 (IGS75_06250, IGS75_11335, IGS75_11340), as in step 7 of module M00053.
2. dUDP <=> dUTP. Reaction R02331 (ndk), as in step 8 of module M00053.
3. dUTP <=> dUMP. dUTP + H2O <=> dUMP + Diphosphate (R02100, EC 3.6.1.23). Catalysed by dUTP diphosphatase: dut (IGS75_13410).
4. dUMP <=> dTMP. 5,10-Methylenetetrahydrofolate + dUMP + NADPH + H+ <=> Tetrahydrofolate + dTMP + NADP+ (R06613, EC 2.1.1.148). Catalysed by thymidylate synthase (FAD): IGS75_08310.
5. dTMP <=> dTDP. ATP + dTMP <=> ADP + dTDP (R02094, EC 2.7.4.9). Catalysed by dTMP kinase: tmk (IGS75_00090).
6. dTDP <=> dTTP. ATP + dTDP <=> ADP + dTTP (R02093, EC 2.7.4.6). Catalysed by nucleoside-diphosphate kinase: ndk.

Ornithine biosynthesis, glutamate => ornithine (module M00028, complete in this genome):
1. L-Glutamate <=> N-Acetyl-L-glutamate. Acetyl-CoA + L-Glutamate <=> CoA + N-Acetyl-L-glutamate (R00259, EC 2.3.1.1). Catalysed by glutamate N-acetyltransferase / amino-acid N-acetyltransferase: argJ (IGS75_09775).
2. N-Acetyl-L-glutamate <=> N-Acetyl-L-glutamate 5-phosphate. ATP + N-Acetyl-L-glutamate <=> ADP + N-Acetyl-L-glutamate 5-phosphate (R02649, EC 2.7.2.8). Catalysed by acetylglutamate kinase: argB (IGS75_10545).
3. N-Acetyl-L-glutamate 5-phosphate <=> N-Acetyl-L-glutamate 5-semialdehyde. N-Acetyl-L-glutamate 5-semialdehyde + Orthophosphate + NADP+ <=> N-Acetyl-L-glutamate 5-phosphate + NADPH + H+ (R03443, EC 1.2.1.38). Catalysed by N-acetyl-gamma-glutamyl-phosphate reductase: argC (IGS75_08415).
4. N-Acetyl-L-glutamate 5-semialdehyde <=> N-Acetylornithine. N-Acetylornithine + 2-Oxoglutarate <=> N-Acetyl-L-glutamate 5-semialdehyde + L-Glutamate (R02283, EC 2.6.1.11). Catalysed by acetylornithine/N-succinyldiaminopimelate aminotransferase: IGS75_06800.
5. N-Acetylornithine <=> L-Ornithine. N-Acetylornithine + L-Glutamate <=> L-Ornithine + N-Acetyl-L-glutamate (R02282, EC 2.3.1.35). Catalysed by glutamate N-acetyltransferase / amino-acid N-acetyltransferase: argJ.

Guanine ribonucleotide biosynthesis, IMP => GDP,GTP (module M00050, complete in this genome):
1. IMP <=> Xanthosine 5'-phosphate. IMP + NAD+ + H2O <=> Xanthosine 5'-phosphate + NADH + H+ (R01130, EC 1.1.1.205). Catalysed by IMP dehydrogenase: guaB (IGS75_12795).
2. Xanthosine 5'-phosphate <=> GMP. ATP + Xanthosine 5'-phosphate + Ammonia <=> AMP + Diphosphate + GMP (R01230, EC 6.3.5.2). Catalysed by GMP synthase (glutamine-hydrolysing): guaA (IGS75_11115). Alternatively: ATP + Xanthosine 5'-phosphate + L-Glutamine + H2O <=> AMP + Diphosphate + GMP + L-Glutamate (R01231, EC 6.3.5.2). Catalysed by GMP synthase (glutamine-hydrolysing): guaA.
3. GMP <=> GDP. ATP + GMP <=> ADP + GDP (R00332, EC 2.7.4.8). Catalysed by guanylate kinase: gmk (IGS75_05560).
4. GDP <=> GTP. ATP + GDP <=> ADP + GTP (R00330, EC 2.7.4.6). Catalysed by nucleoside-diphosphate kinase: ndk.

Pyrimidine ribonucleotide biosynthesis, UMP => UDP/UTP,CDP/CTP (module M00052, complete in this genome):
1. UMP <=> UDP. ATP + UMP <=> ADP + UDP (R00158, EC 2.7.4.22). Catalysed by uridylate kinase: IGS75_10450.
2. UDP <=> UTP. ATP + UDP <=> ADP + UTP (R00156, EC 2.7.4.6). Catalysed by nucleoside-diphosphate kinase: ndk.
3. UTP <=> CTP. ATP + UTP + Ammonia <=> ADP + Orthophosphate + CTP (R00571, EC 6.3.4.2). Catalysed by CTP synthase: IGS75_12880. Alternatively: ATP + UTP + L-Glutamine + H2O <=> ADP + Orthophosphate + CTP + L-Glutamate (R00573, EC 6.3.4.2). Catalysed by CTP synthase: IGS75_12880.
4. CTP <=> CDP. ATP + CDP <=> ADP + CTP (R00570, EC 2.7.4.6). Catalysed by nucleoside-diphosphate kinase: ndk.

Histidine degradation, histidine => N-formiminoglutamate => glutamate (module M00045, complete in this genome):
1. L-Histidine <=> Urocanate. L-Histidine <=> Urocanate + Ammonia (R01168, EC 4.3.1.3). Catalysed by histidine ammonia-lyase: hutH (IGS75_06525).
2. Urocanate <=> 4-Imidazolone-5-propanoate. 4-Imidazolone-5-propanoate <=> Urocanate + H2O (R02914, EC 4.2.1.49). Catalysed by urocanate hydratase: IGS75_06520.
3. 4-Imidazolone-5-propanoate <=> N-Formimino-L-glutamate. 4-Imidazolone-5-propanoate + H2O <=> N-Formimino-L-glutamate (R02288, EC 3.5.2.7). Catalysed by imidazolonepropionase: IGS75_06505.
4. N-Formimino-L-glutamate <=> N-Formyl-L-glutamate. N-Formimino-L-glutamate + H2O <=> N-Formyl-L-glutamate + Ammonia (R02286, EC 3.5.3.13). Catalysed by formimidoylglutamate deiminase: IGS75_06510.
5. N-Formyl-L-glutamate <=> L-Glutamate. N-Formyl-L-glutamate + H2O <=> Formate + L-Glutamate (R00525, EC 3.5.1.68). Catalysed by N-formylglutamate deformylase: hutG (IGS75_06515).

Citrate cycle, first carbon oxidation, oxaloacetate => 2-oxoglutarate (module M00010, complete in this genome):
1. Oxaloacetate + Acetyl-CoA <=> Citrate. Citrate + CoA <=> Acetyl-CoA + H2O + Oxaloacetate (R00351, EC 2.3.3.1). Catalysed by citrate synthase: IGS75_11370.
2. Citrate <=> Isocitrate. Citrate <=> cis-Aconitate + H2O (R01325, EC 4.2.1.3). Catalysed by aconitate hydratase: acnA (IGS75_07700). Then: Isocitrate <=> cis-Aconitate + H2O (R01900, EC 4.2.1.3). Catalysed by aconitate hydratase: acnA. Alternatively: Citrate <=> Isocitrate (R01324, EC 4.2.1.3). Catalysed by aconitate hydratase: acnA.
3. Isocitrate <=> 2-Oxoglutarate. Isocitrate + NAD+ <=> 2-Oxoglutarate + CO2 + NADH + H+ (R00709, EC 1.1.1.41). Catalysed by isocitrate dehydrogenase (NAD+): IGS75_07705.

Coenzyme A biosynthesis, pantothenate => CoA (module M00120, complete in this genome):
1. Pantothenate <=> D-4'-Phosphopantothenate. ATP + Pantothenate <=> ADP + D-4'-Phosphopantothenate (R03018, EC 2.7.1.33). Catalysed by type III pantothenate kinase: IGS75_00425.
2. D-4'-Phosphopantothenate <=> (R)-4'-Phosphopantothenoyl-L-cysteine. CTP + D-4'-Phosphopantothenate + L-Cysteine <=> CMP + Diphosphate + (R)-4'-Phosphopantothenoyl-L-cysteine (R04231, EC 6.3.2.5). Catalysed by phosphopantothenoylcysteine decarboxylase / phosphopantothenate---cysteine ligase: coaBC (IGS75_13415).
3. (R)-4'-Phosphopantothenoyl-L-cysteine <=> Pantetheine 4'-phosphate. (R)-4'-Phosphopantothenoyl-L-cysteine <=> Pantetheine 4'-phosphate + CO2 (R03269, EC 4.1.1.36). Catalysed by phosphopantothenoylcysteine decarboxylase / phosphopantothenate---cysteine ligase: coaBC.
4. Pantetheine 4'-phosphate <=> Dephospho-CoA. ATP + Pantetheine 4'-phosphate <=> Diphosphate + Dephospho-CoA (R03035, EC 2.7.7.3). Catalysed by pantetheine-phosphate adenylyltransferase: coaD (IGS75_05765).
5. Dephospho-CoA <=> CoA. ATP + Dephospho-CoA <=> ADP + CoA (R00130, EC 2.7.1.24). Catalysed by dephospho-CoA kinase: IGS75_11175.

Biotin biosynthesis, pimeloyl-ACP/CoA => biotin (module M00123, complete in this genome):
1. Pimeloyl-[acyl-carrier protein] <=> 8-Amino-7-oxononanoate. Pimeloyl-[acyl-carrier protein] + L-Alanine <=> 8-Amino-7-oxononanoate + Acyl-carrier protein + CO2 (R10124, EC 2.3.1.47). Catalysed by 8-amino-7-oxononanoate synthase: IGS75_04215, IGS75_11645.
2. New starting compound: Pimeloyl-CoA <=> 8-Amino-7-oxononanoate. Pimeloyl-CoA + L-Alanine <=> 8-Amino-7-oxononanoate + CoA + CO2 (R03210, EC 2.3.1.47). Catalysed by 8-amino-7-oxononanoate synthase: IGS75_04215, IGS75_11645.
3. 8-Amino-7-oxononanoate <=> 7,8-Diaminononanoate. S-Adenosyl-L-methionine + 8-Amino-7-oxononanoate <=> S-Adenosyl-4-methylthio-2-oxobutanoate + 7,8-Diaminononanoate (R03231, EC 2.6.1.62). Catalysed by adenosylmethionine---8-amino-7-oxononanoate aminotransferase: IGS75_04210.
4. 7,8-Diaminononanoate <=> Dethiobiotin. ATP + 7,8-Diaminononanoate + CO2 <=> ADP + Orthophosphate + Dethiobiotin (R03182, EC 6.3.3.3). Catalysed by dethiobiotin synthetase: bioD (IGS75_04230).
5. Dethiobiotin <=> Biotin. Dethiobiotin + Sulfur donor + 2 S-Adenosyl-L-methionine + 2 e- + 2 H+ <=> Biotin + 2 L-Methionine + 2 5'-Deoxyadenosine (R01078, EC 2.8.1.6). Catalysed by biotin synthase: bioB (IGS75_11520).

Molybdenum cofactor biosynthesis, GTP => molybdenum cofactor (module M00880, complete in this genome):
1. GTP <=> (8S)-3',8-Cyclo-7,8-dihydroguanosine 5'-triphosphate. GTP + S-Adenosyl-L-methionine + Reduced acceptor <=> (8S)-3',8-Cyclo-7,8-dihydroguanosine 5'-triphosphate + 5'-Deoxyadenosine + L-Methionine + Acceptor (R09394, EC 4.1.99.22). Catalysed by GTP 3',8-cyclase: moaA (IGS75_02720).
2. (8S)-3',8-Cyclo-7,8-dihydroguanosine 5'-triphosphate <=> Precursor Z. (8S)-3',8-Cyclo-7,8-dihydroguanosine 5'-triphosphate + H2O <=> Precursor Z + Diphosphate (R11372, EC 4.6.1.17). Catalysed by cyclic pyranopterin monophosphate synthase: moaC (IGS75_02715).
3. Precursor Z <=> Molybdopterin. Precursor Z + 2 Thiocarboxy-[sulfur-carrier protein] <=> Molybdopterin + 2 Sulfur-carrier protein (R09395, EC 2.8.1.12). Catalysed by molybdopterin synthase catalytic subunit: IGS75_02705.
4. Molybdopterin <=> Adenylated molybdopterin. ATP + Molybdopterin <=> Diphosphate + Adenylated molybdopterin (R09726, EC 2.7.7.75). Catalysed by molybdopterin adenylyltransferase: moaB (IGS75_14245).
5. Adenylated molybdopterin <=> Molybdoenzyme molybdenum cofactor. Adenylated molybdopterin + Molybdate <=> Molybdoenzyme molybdenum cofactor + AMP + H2O (R09735, EC 2.10.1.1). Catalysed by molybdopterin molybdotransferase: IGS75_02725.

Adenine ribonucleotide biosynthesis, IMP => ADP,ATP (module M00049, complete in this genome):
1. IMP <=> N6-(1,2-Dicarboxyethyl)-AMP. GTP + IMP + L-Aspartate <=> GDP + Orthophosphate + N6-(1,2-Dicarboxyethyl)-AMP (R01135, EC 6.3.4.4). Catalysed by adenylosuccinate synthase: IGS75_08435.
2. N6-(1,2-Dicarboxyethyl)-AMP <=> AMP. N6-(1,2-Dicarboxyethyl)-AMP <=> Fumarate + AMP (R01083, EC 4.3.2.2). Catalysed by adenylosuccinate lyase: IGS75_12970.
3. AMP <=> ADP. ATP + AMP <=> 2 ADP (R00127, EC 2.7.4.3). Catalysed by adenylate kinase: IGS75_02290.
4. ADP <=> ATP. ATP + NDP <=> ADP + Nucleoside triphosphate (R00331, EC 2.7.4.6). Catalysed by nucleoside-diphosphate kinase: ndk.

Entner-Doudoroff pathway, glucose-6P => glyceraldehyde-3P + pyruvate (module M00008, complete in this genome):
1. beta-D-Glucose 6-phosphate <=> D-Glucono-1,5-lactone 6-phosphate. Reaction R02736 (zwf), as in step 1 of module M00004.
2. D-Glucono-1,5-lactone 6-phosphate <=> 6-Phospho-D-gluconate. Reaction R02035 (pgl, IGS75_00200, IGS75_00780), as in step 2 of module M00004.
3. 6-Phospho-D-gluconate <=> 2-Dehydro-3-deoxy-6-phospho-D-gluconate. 6-Phospho-D-gluconate <=> 2-Dehydro-3-deoxy-6-phospho-D-gluconate + H2O (R02036, EC 4.2.1.12). Catalysed by phosphogluconate dehydratase: IGS75_02645.
4. 2-Dehydro-3-deoxy-6-phospho-D-gluconate <=> D-Glyceraldehyde 3-phosphate + Pyruvate (R05605, EC 4.1.2.14). Catalysed by 2-dehydro-3-deoxyphosphogluconate aldolase / (4S)-4-hydroxy-2-oxoglutarate aldolase: eda (IGS75_02640).

Glycine cleavage system (module M00621, complete in this genome):
1. Glycine + Lipoylprotein <=> [Protein]-S8-aminomethyldihydrolipoyllysine + CO2 (R03425, EC 1.4.4.2). Catalysed by glycine cleavage system P protein (glycine dehydrogenase): gcvP (IGS75_06150).
2. [Protein]-S8-aminomethyldihydrolipoyllysine + Tetrahydrofolate <=> Dihydrolipoylprotein + 5,10-Methylenetetrahydrofolate + Ammonia (R04125, EC 2.1.2.10). Catalysed by glycine cleavage system T protein (aminomethyltransferase): gcvT (IGS75_06140).
3. Dihydrolipoylprotein <=> Lipoylprotein. Dihydrolipoylprotein + NAD+ <=> Lipoylprotein + NADH + H+ (R03815, EC 1.8.1.4). Catalysed by dihydrolipoyl dehydrogenase: lpdA (IGS75_12935).
4. From the substrate of step 2: Glycine + Tetrahydrofolate <=> Ammonia + 5,10-Methylenetetrahydrofolate. Glycine + Tetrahydrofolate + NAD+ <=> 5,10-Methylenetetrahydrofolate + Ammonia + CO2 + NADH + H+ (R01221, EC 1.4.1.27). Catalysed by glycine cleavage system P protein (glycine dehydrogenase): gcvP; dihydrolipoyl dehydrogenase: lpdA; glycine cleavage system T protein (aminomethyltransferase): gcvT; glycine cleavage system H protein: gcvH (IGS75_06145).

Leucine biosynthesis, 2-oxoisovalerate => 2-oxoisocaproate (module M00432, complete in this genome):
1. 3-Methyl-2-oxobutanoic acid + Acetyl-CoA <=> alpha-Isopropylmalate. alpha-Isopropylmalate + CoA <=> Acetyl-CoA + 3-Methyl-2-oxobutanoic acid + H2O (R01213, EC 2.3.3.13). Catalysed by 2-isopropylmalate synthase: IGS75_10050.
2. alpha-Isopropylmalate => (2R,3S)-3-Isopropylmalate. alpha-Isopropylmalate <=> 2-Isopropylmaleate + H2O (R03968, EC 4.2.1.33). Catalysed by 3-isopropylmalate/(R)-2-methylmalate dehydratase large subunit: leuC (IGS75_01155); 3-isopropylmalate/(R)-2-methylmalate dehydratase small subunit: leuD (IGS75_01150). Then: (2R,3S)-3-Isopropylmalate <=> 2-Isopropylmaleate + H2O (R04001, EC 4.2.1.33). Catalysed by 3-isopropylmalate/(R)-2-methylmalate dehydratase large subunit: leuC; 3-isopropylmalate/(R)-2-methylmalate dehydratase small subunit: leuD.
3. (2R,3S)-3-Isopropylmalate <=> 4-Methyl-2-oxopentanoate. (2R,3S)-3-Isopropylmalate + NAD+ <=> (2S)-2-Isopropyl-3-oxosuccinate + NADH + H+ (R04426, EC 1.1.1.85). Catalysed by 3-isopropylmalate dehydrogenase: leuB (IGS75_01145). Then: 4-Methyl-2-oxopentanoate + CO2 <=> (2S)-2-Isopropyl-3-oxosuccinate (R01652). Non-enzymatic.

Fatty acid biosynthesis, initiation (module M00082, complete in this genome):
1. Acetyl-CoA <=> Malonyl-CoA. ATP + Acetyl-CoA + HCO3- <=> ADP + Orthophosphate + Malonyl-CoA (R00742, EC 6.4.1.2). Catalysed by acetyl-CoA carboxylase, biotin carboxylase subunit: accC (IGS75_02660), accC (IGS75_07620); acetyl-CoA carboxylase carboxyl transferase subunit alpha: IGS75_10345; acetyl-CoA carboxylase carboxyl transferase subunit beta: IGS75_06630; acetyl-CoA carboxylase biotin carboxyl carrier protein: IGS75_02665, IGS75_07615.
2. Malonyl-CoA <=> Malonyl-[acyl-carrier protein]. Malonyl-CoA + Acyl-carrier protein <=> CoA + Malonyl-[acyl-carrier protein] (R01626, EC 2.3.1.39). Catalysed by [acyl-carrier-protein] S-malonyltransferase: fabD (IGS75_11560).
3. From the substrate of step 1: Acetyl-CoA <=> Acetyl-[acyl-carrier protein]. Reaction R01624. No gene is listed for this step.
4. Acetyl-[acyl-carrier protein] + Malonyl-[acyl-carrier protein] <=> Acetoacetyl-[acp]. Reaction R04355 (fabF), as in step 1 of module M00083.
* Alternative to steps 3-4: Acetyl-CoA + Malonyl-[acyl-carrier protein] <=> Acetoacetyl-[acp]. Acetyl-CoA + Malonyl-[acyl-carrier protein] <=> Acetoacetyl-[acp] + CoA + CO2 (R10707, EC 2.3.1.180). Catalysed by 3-oxoacyl-[acyl-carrier-protein] synthase III: IGS75_00585.

dTDP-L-Rha biosynthesis, Glc-1P => dTDP-L-Rha (module M00793, complete in this genome):
1. D-Glucose 1-phosphate <=> dTDP-glucose. dTTP + D-Glucose 1-phosphate <=> Diphosphate + dTDP-glucose (R02328, EC 2.7.7.24). Catalysed by glucose-1-phosphate thymidylyltransferase: rfbA (IGS75_05930).
2. dTDP-glucose <=> dTDP-4-oxo-6-deoxy-D-glucose. dTDP-glucose <=> dTDP-4-oxo-6-deoxy-D-glucose + H2O (R06513, EC 4.2.1.46). Catalysed by dTDP-glucose 4,6-dehydratase: rfbB (IGS75_05935).
3. dTDP-4-oxo-6-deoxy-D-glucose <=> dTDP-4-dehydro-beta-L-rhamnose (R06514, EC 5.1.3.13). Catalysed by dTDP-4-dehydrorhamnose 3,5-epimerase: rfbC (IGS75_05925).
4. dTDP-4-dehydro-beta-L-rhamnose <=> dTDP-L-rhamnose. dTDP-L-rhamnose + NADP+ <=> dTDP-4-dehydro-beta-L-rhamnose + NADPH + H+ (R02777, EC 1.1.1.133). Catalysed by dTDP-4-dehydrorhamnose reductase: rfbD (IGS75_05920).

Lipoic acid biosynthesis, plants and bacteria, octanoyl-ACP => dihydrolipoyl-E2/H (module M00881, complete in this genome):
1. Octanoyl-[acp] <=> [Lipoyl-carrier protein E2]-N6-octanoyl-L-lysine. Octanoyl-[acp] + Lipoyl-carrier protein E2 <=> [Lipoyl-carrier protein E2]-N6-octanoyl-L-lysine + Acyl-carrier protein (R12427, EC 2.3.1.181). Catalysed by lipoyl(octanoyl) transferase: lipB (IGS75_00240).
2. [Lipoyl-carrier protein E2]-N6-octanoyl-L-lysine <=> Enzyme N6-(dihydrolipoyl)lysine. [Lipoyl-carrier protein E2]-N6-octanoyl-L-lysine + [Fe-S] cluster scaffold protein carrying a [4Fe-4S]2+ cluster + 2 S-Adenosyl-L-methionine + 2 Reduced [2Fe-2S] ferredoxin + 8 H+ <=> Enzyme N6-(dihydrolipoyl)lysine + [Fe-S] cluster scaffold protein + 2 Hydrogen sulfide + 4 Fe2+ + 2 L-Methionine + 2 5'-Deoxyadenosine + 2 Oxidized [2Fe-2S] ferredoxin (R12423, EC 2.8.1.8). Catalysed by lipoyl synthase: lipA (IGS75_12940).
3. From the substrate of step 1: Octanoyl-[acp] <=> [Glycine cleavage system H]-N6-octanoyl-L-lysine. Octanoyl-[acp] + Glycine cleavage system H <=> [Glycine cleavage system H]-N6-octanoyl-L-lysine + Acyl-carrier protein (R12428, EC 2.3.1.181). Catalysed by lipoyl(octanoyl) transferase: lipB.
4. [Glycine cleavage system H]-N6-octanoyl-L-lysine <=> Dihydrolipoylprotein. [Glycine cleavage system H]-N6-octanoyl-L-lysine + [Fe-S] cluster scaffold protein carrying a [4Fe-4S]2+ cluster + 2 S-Adenosyl-L-methionine + 2 Reduced [2Fe-2S] ferredoxin + 8 H+ <=> Dihydrolipoylprotein + [Fe-S] cluster scaffold protein + 2 Hydrogen sulfide + 4 Fe2+ + 2 L-Methionine + 2 5'-Deoxyadenosine + 2 Oxidized [2Fe-2S] ferredoxin (R12424, EC 2.8.1.8). Catalysed by lipoyl synthase: lipA.

Serine biosynthesis, glycerate-3P => serine (module M00020, complete in this genome):
1. 3-Phospho-D-glycerate <=> 3-Phosphonooxypyruvate. 3-Phospho-D-glycerate + NAD+ <=> 3-Phosphonooxypyruvate + NADH + H+ (R01513, EC 1.1.1.95). Catalysed by D-3-phosphoglycerate dehydrogenase / 2-oxoglutarate reductase: serA (IGS75_00335).
2. 3-Phosphonooxypyruvate <=> O-Phospho-L-serine. O-Phospho-L-serine + 2-Oxoglutarate <=> 3-Phosphonooxypyruvate + L-Glutamate (R04173, EC 2.6.1.52). Catalysed by phosphoserine aminotransferase: IGS75_08425.
3. O-Phospho-L-serine <=> L-Serine. O-Phospho-L-serine + H2O <=> L-Serine + Orthophosphate (R00582, EC 3.1.3.3). Catalysed by phosphoserine phosphatase: serB (IGS75_06090).

Proline biosynthesis, glutamate => proline (module M00015, complete in this genome):
1. L-Glutamate <=> L-Glutamyl 5-phosphate. ATP + L-Glutamate <=> ADP + L-Glutamyl 5-phosphate (R00239, EC 2.7.2.11). Catalysed by glutamate 5-kinase: IGS75_00900.
2. L-Glutamyl 5-phosphate <=> L-Glutamate 5-semialdehyde. L-Glutamate 5-semialdehyde + Orthophosphate + NADP+ <=> L-Glutamyl 5-phosphate + NADPH + H+ (R03313, EC 1.2.1.41). Catalysed by glutamate-5-semialdehyde dehydrogenase: IGS75_06405.
3. L-Glutamate 5-semialdehyde <=> (S)-1-Pyrroline-5-carboxylate. L-Glutamate 5-semialdehyde <=> (S)-1-Pyrroline-5-carboxylate + H2O (R03314). Non-enzymatic.
4. (S)-1-Pyrroline-5-carboxylate <=> L-Proline. L-Proline + NADP+ <=> (S)-1-Pyrroline-5-carboxylate + NADPH + H+ (R01251, EC 1.5.1.2). Catalysed by pyrroline-5-carboxylate reductase: IGS75_06340.

UDP-Glc biosynthesis, Glc => UDP-Glc (module M00549, complete in this genome):
1. alpha-D-Glucose <=> alpha-D-Glucose 6-phosphate. ATP + alpha-D-Glucose <=> ADP + alpha-D-Glucose 6-phosphate (R01786, EC 2.7.1.2). Catalysed by glucokinase: glk (IGS75_13350).
2. alpha-D-Glucose 6-phosphate <=> D-Glucose 1-phosphate. D-Glucose 1-phosphate <=> alpha-D-Glucose 6-phosphate (R00959, EC 5.4.2.2). Catalysed by phosphoglucomutase: IGS75_03100.
3. D-Glucose 1-phosphate <=> UDP-glucose. UTP + D-Glucose 1-phosphate <=> Diphosphate + UDP-glucose (R00289, EC 2.7.7.9). Catalysed by UTP--glucose-1-phosphate uridylyltransferase: galU (IGS75_00230).

Pentose phosphate pathway, archaea, fructose-6P => ribose-5P (module M00580, complete in this genome):
1. D-Fructose 6-phosphate <=> D-arabino-Hex-3-ulose 6-phosphate. D-arabino-Hex-3-ulose 6-phosphate <=> D-Fructose 6-phosphate (R05339, EC 5.3.1.27). Catalysed by 6-phospho-3-hexuloisomerase: IGS75_14270.
2. D-arabino-Hex-3-ulose 6-phosphate <=> D-Ribulose 5-phosphate. D-Ribulose 5-phosphate + Formaldehyde <=> D-arabino-Hex-3-ulose 6-phosphate (R05338, EC 4.1.2.43). Catalysed by 3-hexulose-6-phosphate synthase: IGS75_14265.
3. D-Ribulose 5-phosphate <=> D-Ribose 5-phosphate. Reaction R01056 (rpiA), as in step 5 of module M00004.

Phosphatidylcholine (PC) biosynthesis, PE => PC (module M00091, complete in this genome):
1. Phosphatidylethanolamine <=> Phosphatidyl-N-methylethanolamine. S-Adenosyl-L-methionine + Phosphatidylethanolamine <=> S-Adenosyl-L-homocysteine + Phosphatidyl-N-methylethanolamine (R02056, EC 2.1.1.17). Catalysed by phosphatidylethanolamine/phosphatidyl-N-methylethanolamine N-methyltransferase: IGS75_10705.
2. Phosphatidyl-N-methylethanolamine <=> Phosphatidyl-N-dimethylethanolamine. S-Adenosyl-L-methionine + Phosphatidyl-N-methylethanolamine <=> S-Adenosyl-L-homocysteine + Phosphatidyl-N-dimethylethanolamine (R03424, EC 2.1.1.71). Catalysed by phosphatidylethanolamine/phosphatidyl-N-methylethanolamine N-methyltransferase: IGS75_10705.
3. Phosphatidyl-N-dimethylethanolamine <=> Phosphatidylcholine. S-Adenosyl-L-methionine + Phosphatidyl-N-dimethylethanolamine <=> S-Adenosyl-L-homocysteine + Phosphatidylcholine (R01320, EC 2.1.1.71). Catalysed by phosphatidylethanolamine/phosphatidyl-N-methylethanolamine N-methyltransferase: IGS75_10705.

Phosphatidylethanolamine (PE) biosynthesis, PA => PS => PE (module M00093, complete in this genome):
1. Phosphatidate <=> CDP-diacylglycerol. CTP + Phosphatidate <=> Diphosphate + CDP-diacylglycerol (R01799, EC 2.7.7.41). Catalysed by phosphatidate cytidylyltransferase: IGS75_10465.
2. CDP-diacylglycerol <=> Phosphatidylserine. CDP-diacylglycerol + L-Serine <=> CMP + Phosphatidylserine (R01800, EC 2.7.8.8). Catalysed by CDP-diacylglycerol---serine O-phosphatidyltransferase: IGS75_01930.
3. Phosphatidylserine <=> Phosphatidylethanolamine. Phosphatidylserine <=> Phosphatidylethanolamine + CO2 (R02055, EC 4.1.1.65). Catalysed by phosphatidylserine decarboxylase: IGS75_01925.

Arginine biosynthesis, ornithine => arginine (module M00844, complete in this genome):
1. Carbamoyl phosphate + L-Ornithine <=> L-Citrulline. Carbamoyl phosphate + L-Ornithine <=> Orthophosphate + L-Citrulline (R01398, EC 2.1.3.3). Catalysed by ornithine carbamoyltransferase: argF (IGS75_06795).
2. L-Citrulline + L-Aspartate <=> N-(L-Arginino)succinate. ATP + L-Citrulline + L-Aspartate <=> AMP + Diphosphate + N-(L-Arginino)succinate (R01954, EC 6.3.4.5). Catalysed by argininosuccinate synthase: IGS75_01785.
3. N-(L-Arginino)succinate <=> L-Arginine + Fumarate. N-(L-Arginino)succinate <=> Fumarate + L-Arginine (R01086, EC 4.3.2.1). Catalysed by argininosuccinate lyase: argH (IGS75_11145).

GDP-Man biosynthesis, Fru-6P => GDP-Man (module M01000, complete in this genome):
1. D-Fructose 6-phosphate <=> D-Mannose 6-phosphate. D-Mannose 6-phosphate <=> D-Fructose 6-phosphate (R00772, EC 5.3.1.8). Catalysed by mannose-1-phosphate guanylyltransferase / mannose-6-phosphate isomerase: IGS75_02765.
2. D-Mannose 6-phosphate <=> D-Mannose 1-phosphate (R01818, EC 5.4.2.8). Catalysed by phosphomannomutase: IGS75_00225.
3. D-Mannose 1-phosphate <=> GDP-mannose. GTP + D-Mannose 1-phosphate <=> Diphosphate + GDP-mannose (R00885, EC 2.7.7.13). Catalysed by mannose-1-phosphate guanylyltransferase / mannose-6-phosphate isomerase: IGS75_02765.

GDP-D-Rha biosynthesis, GDP-Man => GDP-D-Rha (module M01018, complete in this genome):
1. GDP-mannose <=> GDP-4-dehydro-6-deoxy-D-mannose. GDP-mannose <=> GDP-4-dehydro-6-deoxy-D-mannose + H2O (R00888, EC 4.2.1.47). Catalysed by GDPmannose 4,6-dehydratase: gmd (IGS75_09470).
2. GDP-4-dehydro-6-deoxy-D-mannose <=> GDP-6-deoxy-D-mannose. GDP-6-deoxy-D-mannose + NAD+ <=> GDP-4-dehydro-6-deoxy-D-mannose + NADH + H+ (R03397, EC 1.1.1.281). Catalysed by GDP-4-dehydro-6-deoxy-D-mannose reductase: IGS75_09465. Alternatively: GDP-6-deoxy-D-mannose + NADP+ <=> GDP-4-dehydro-6-deoxy-D-mannose + NADPH + H+ (R03399, EC 1.1.1.281). Catalysed by GDP-4-dehydro-6-deoxy-D-mannose reductase: IGS75_09465.

Cysteine biosynthesis, serine => cysteine (module M00021, complete in this genome):
1. L-Serine <=> O-Acetyl-L-serine. L-Serine + Acetyl-CoA <=> O-Acetyl-L-serine + CoA (R00586, EC 2.3.1.30). Catalysed by serine O-acetyltransferase: cysE (IGS75_04350).
2. O-Acetyl-L-serine + Hydrogen sulfide <=> L-Cysteine. O-Acetyl-L-serine + Hydrogen sulfide <=> L-Cysteine + Acetate (R00897, EC 2.5.1.47). Catalysed by cysteine synthase: cysK (IGS75_03950), IGS75_09430.

Polyamine biosynthesis, arginine => ornithine => putrescine (module M00134, complete in this genome):
1. L-Arginine <=> L-Ornithine. L-Arginine + H2O <=> L-Ornithine + Urea (R00551, EC 3.5.3.1). Catalysed by arginase: rocF (IGS75_08755).
